superpathway of chorismate metabolism in Plasmodium vivax
Subsystem of Plasmodium vivax Sal-1_GCF_000002415.2.seed (wupeng1998/PEAR), a genome-scale metabolic model of Plasmodium vivax. It holds 7 reactions and 2 genes.
The model file names no subsystems; reactions are grouped by the subsystem or pathway that their identifiers have in BiGG, VMH, KEGG or MetaCyc, so a group may be only a fragment of its pathway.

reaction | equation | compartment | EC | gene rule | PMID
rxn08353_c0: 5-demethylubiquinone-8 methyltransferase | S-Adenosyl-L-methionine + 2-Octaprenyl-3-methyl-5-hydroxy-6-methoxy-1,4-benzoquinol <-> S-Adenosyl-homocysteine + H+ + Ubiquinol-8 | cytosol | 2.1.1.64 | XP_001612782.1 | -
rxn09039_c0: 2-Octaprenyl-6-methoxy-benzoquinol methylase | S-Adenosyl-L-methionine + 2-Octaprenyl-6-methoxy-1,4-benzoquinol <-> S-Adenosyl-homocysteine + H+ + 2-Octaprenyl3-methyl-6-methoxy- 1,4-benzoquinol | cytosol | 2.1.1.201 | XP_001612974.1 | -
rxn20472_c0: 2-octaprenyl-3-methyl-6-methoxy-1,4-benzoquinol hydroxylase | O2 + 2-Octaprenyl3-methyl-6-methoxy- 1,4-benzoquinol + A(H2) -> H2O + 2-Octaprenyl-3-methyl-5-hydroxy-6-methoxy-1,4-benzoquinone + an oxidized electron carrier | cytosol | 1.14.-.-, 1.14.99.60 | - | -
rxn40674_c0: 5-demethylubiquinone-8 methyltransferase | S-Adenosyl-L-methionine + 2-Octaprenyl-3-methyl-5-hydroxy-6-methoxy-1,4-benzoquinone -> S-Adenosyl-homocysteine + H+ + Ubiquinol-8 | cytosol | 2.1.1.64 | - | -
rxn08333_c0: 1,4-dihydroxy-2-naphthoate octaprenyltransferase | 1-4-Dihydroxy-2-naphthoate + Farnesylfarnesylgeraniol -> CO2 + PPi + 2-Demethylmenaquinol 8 | cytosol | 2.5.1.74 | - | -
rxn08130_c0: S-adenosylmethione:2-demthylmenaquinole methyltransferase (menaquinone 8) | S-Adenosyl-L-methionine + 2-Demethylmenaquinol 8 -> S-Adenosyl-homocysteine + H+ + Menaquinol 8 | cytosol | 2.1.1.163 | - | -
rxn17394_c0: 2-OCTAPRENYL-6-METHOXYPHENOL-HYDROX-RXN | NADPH + O2 + H+ + 2-Octaprenyl-6-methoxyphenol -> H2O + NADP + 2-Octaprenyl-6-methoxy-1,4-benzoquinol | cytosol | 1.14.13.- | - | -

Genes: XP_001612782.1, XP_001612974.1